One subsystem of Gut microbiome atlas model msp_0327, a genome-scale metabolic model of [Bacteroides] sp. CAG:545 (metagenomic species pangenome msp_0327): 4 reactions.
The model file names no subsystems; reactions are grouped by the subsystem or pathway that their identifiers have in BiGG, VMH, KEGG or MetaCyc, so a group may be only a fragment of its pathway.

- H+ + 4-Hydroxybenzoate => CO2 + Phenol in the cytosol. 4-Hydroxybenzoate carboxy-lyase (EC 4.1.1.61), no gene assigned.
- NADPH + O2 + H+ + Phenol => H2O + NADP + Catechol in the cytosol. phenol,NADPH:oxogen oxidoreductase (2-hydroxylating) (EC 1.14.13.7), no gene assigned.
- H2O + 4-Nitrophenyl phosphate => Phosphate + H+ + PNP in the cytosol. 4-Nitrophenyl phosphate phosphohydrolase (EC 3.1.3.1, 3.1.3.2, 3.1.3.41), no gene assigned.
- 2 H2O + Cyanobenzene <=> NH3 + Benzoate in the cytosol. Nitrile aminohydrolase (EC 3.5.5.1), no gene assigned.

Subsystem: Aminobenzoate degradation